One subsystem of AGORA2 Escherichia coli KTE212, a genome-scale metabolic model of Escherichia coli KTE212, version 2.01: 29 reactions and 49 genes.

reaction | equation | compartment | EC | gene rule | PMID
2-dehydro-3-deoxy-D-pentonate aldolase | 2-Dehydro-3-deoxy-L-pentonate <=> glycolaldehyde + Pyruvate | cytosol | - | WP_001544199.1 | -
2-Dehydro-3-deoxy-D-fuconate glycolaldehyde | 2-Dehydro-3-deoxy-D-fuconate <=> (R)-lactaldehyde + Pyruvate | cytosol | - | WP_001544199.1 | -
lacaldehyde reductase (R-propane-1,2-diol forming) | H+ + (R)-lactaldehyde + NADH <=> (R)-propane-1,2-diol + NAD+ | cytosol | 1.1.1.77 | WP_000013588.1 or A15Y_RS07540 | -
arabinose-5-phosphate isomerase | D-ribulose 5-phosphate(2-) <=> D-Arabinose 5-phosphate | cytosol | 5.3.1.13 | A15Y_RS05505 or A15Y_RS07325 | -
ATP:D-arabinose 5-phosphotransferase | D-Arabinose + ATP <=> ADP + D-Arabinose 5-phosphate + H+ | cytosol | - | WP_000127091.1 or A15Y_RS03090 | -
altronate hydrolase | D-Altronate => 2-Dehydro-3-deoxy-D-gluconate + H2O | cytosol | 4.2.1.7 | WP_001199352.1 or A15Y_RS06040 | -
2-dehydro-3-deoxygluconokinase | 2-Dehydro-3-deoxy-D-gluconate + ATP => 2-Dehydro-3-deoxy-D-gluconate 6-phosphate + ADP + H+ | cytosol | 2.7.1.178, 2.7.1.45 | A15Y_RS03935 | -
2-deoxy-D-gluconate 3-dehydrogenase | 2-Dehydro-3-deoxy-D-gluconate + NAD+ <=> 2,5-Diketo-3-deoxy-D-gluconate + H+ + NADH | cytosol | - | A15Y_RS07330 or WP_000603502.1 | -
L-arabinose isomerase | L-arabinose <=> L-Ribulose | cytosol | 5.3.1.4 | (A15Y_RS21395 or WP_000151734.1) or (A15Y_RS13420 or WP_001170683.1 or A15Y_RS11055 or A15Y_RS11000) | -
2-deoxy-D-gluconate 3-dehydrogenase | 2-Deoxy-D-gluconate + NAD+ <=> 3-Dehydro-2-deoxy-D-gluconate + H+ + NADH | cytosol | - | A15Y_RS07330 | -
D ribose aldose ketose isomerase | D-ribose <=> D-ribulose | cytosol | - | A15Y_RS15245 | -
L-Galactono-1,4-lactone:oxygen 3-oxidoreductase | L-Galactono-1,4-lactone + O2 <=> L-ascorbate + Hydrogen peroxide + H+ | cytosol | - | WP_001544235.1 | -
D-Galactono-1,4-lactone hydroxyacylhydrolase | gamma-D-Galactonolactone + H2O <=> D-Galactonate + H+ | cytosol | - | WP_000635545.1 | -
ATP:D-galacturonate 1-phosphotransferase | ATP + D-Galacturonate <=> ADP + D-Galacturonate 1-phosphate | cytosol | - | WP_001295424.1 | -
glucuronate isomerase (D-glucuronate) | D-glucuronate <=> D-Fructuronate | cytosol | 5.3.1.12 | (WP_000187442.1 or A15Y_RS06035) or WP_001543907.1 | -
Mannonate oxidoreductase | D-Mannonate + NAD+ <=> D-Fructuronate + H+ + NADH | cytosol | 1.1.1.57 | (A15Y_RS13890 or A15Y_RS22140 or WP_000848223.1) or WP_001543385.1 | -
glucuronate isomerase (D-galacturonate) | D-Galacturonate <=> D-Tagaturonate | cytosol | 5.3.1.12 | (WP_000187442.1 or A15Y_RS06035) or WP_001543907.1 | -
tagaturonate reductase | D-Altronate + NAD+ <=> H+ + NADH + D-Tagaturonate | cytosol | 1.1.1.58 | WP_000854624.1 or A15Y_RS14005 | -
3-keto-L-gulonate 6-phosphate decarboxylase | 3-keto-L-gulonate-6-phosphate + H+ => CO2 + L-Xylulose 5-phosphate | cytosol | 4.1.1.85 | A15Y_RS00400 | -
L-ribulose-5-phosphate 3-epimerase | L-Ribulose 5-phosphate <=> L-Xylulose 5-phosphate | cytosol | 5.1.3.22, 5.-.-.- | 1181758.3.3698_38.peg or 1181758.3.4585_37.peg | -
D-mannonate hydrolyase | D-Mannonate => 2-Dehydro-3-deoxy-D-gluconate + H2O | cytosol | 4.2.1.8 | A15Y_RS22145 or WP_000438591.1 | -
ATP:D-ribulose-5-phosphate 1-phosphotransferase | ATP + D-ribulose 5-phosphate(2-) <=> ADP + H+ + D-Ribulose 1,5-bisphosphate | cytosol | 2.7.1.19 | WP_001274680.1 or A15Y_RS21745 | -
L-ribulose-phosphate 4-epimerase | L-Ribulose 5-phosphate <=> D-xylulose 5-phosphate(2-) | cytosol | 5.1.3.4 | WP_000888673.1 or A15Y_RS21400 | -
Rhamnulokinase | ATP + L-xylulose <=> ADP + H+ + L-Xylulose 1-phosphate | cytosol | 2.7.1.5 | WP_000144073.1 or A15Y_RS02065 | -
UDP-glucose 4,6-hydro-lyase (UDP-4-dehydro-6-deoxy-D-glucose-forming) | UDPglucose <=> H2O + UDP-4-dehydro-6-deoxy-D-glucose | cytosol | - | WP_000438591.1 or A15Y_RS22145 | -
UDPglucoseNAD+ oxidoreductase | H2O + 2 NAD+ + UDPglucose <=> 3 H+ + 2 NADH + UDP-D-glucuronate | cytosol | 1.1.1.22 | WP_000704871.1 or A15Y_RS11080 | -
xylose isomerase | aldehydo-D-xylose <=> D-xylulose | cytosol | 5.3.1.5 | (A15Y_RS03735 or WP_001149581.1) or (WP_000789986.1 or A15Y_RS01300) | -
3-Dehydro-L-gulonate:NAD+ 2-oxidoreductase | 3-dehydro-L-gulonate + NADP+ <=> (4R,5S)-4,5,6-trihydroxy-2,3-dioxohexanoate + H+ + NADPH | cytosol | 1.1.1.130 | A15Y_RS03685 or A15Y_RS03685 | -
2,3 dioxo-L-gulonate reductase | (4R,5S)-4,5,6-trihydroxy-2,3-dioxohexanoate + H+ + NADH => 3-dehydro-L-gulonate + NAD+ | cytosol | 1.1.1.- | A15Y_RS03685 or A15Y_RS03685 | -

Subsystem: Pentose and glucuronate interconversions